Synechocystis sp. PCC 6803_GCF_001318385.1.seed (wupeng1998/PEAR): Arginine and proline metabolism
Organism: Synechocystis sp. PCC 6803
21 reactions and 22 genes.
The model file names no subsystems; reactions are grouped by the subsystem or pathway that their identifiers have in BiGG, VMH, KEGG or MetaCyc, so a group may be only a fragment of its pathway.

1. Creatinine iminohydrolase, EC 3.5.4.1, 3.5.4.21
   H2O + H+ + Creatinine ⇌ NH3 + N-Methylhydantoin  (cytosol)
   Genes: WP_010872157.1

2. Proline dehydrogenase, EC 1.5.99.8
   FAD + L-Proline ⇌ FADH2 + 1-Pyrroline-5-carboxylate  (cytosol)
   Genes: WP_010872989.1

3. L-Proline:NADP+ 5-oxidoreductase, EC 1.5.1.2
   NADP + L-Proline ⇌ NADPH + 2 H+ + 1-Pyrroline-5-carboxylate  (cytosol)
   Genes: WP_010874161.1

4. L-Proline:NAD+ 5-oxidoreductase, EC 1.5.1.2
   NAD + L-Proline ⇌ NADH + 2 H+ + 1-Pyrroline-5-carboxylate  (cytosol)
   Genes: WP_010874161.1

5. N2-Acetyl-L-ornithine:2-oxoglutarate aminotransferase, EC 2.6.1.11
   2-Oxoglutarate + N-Acetylornithine ⇌ L-Glutamate + 2-Acetamido-5-oxopentanoate  (cytosol)
   Genes: WP_010871788.1

6. ATP:L-glutamate 5-phosphotransferase, EC 2.7.2.11
   ATP + L-Glutamate → ADP + L-Glutamyl 5-phosphate  (cytosol)
   Genes: WP_010871725.1

7. L-glutamate-5-semialdehyde:NADP+ 5-oxidoreductase (phosphorylating), EC 1.2.1.41
   NADPH + H+ + L-Glutamyl 5-phosphate → NADP + Phosphate + L-Glutamate5-semialdehyde  (cytosol)
   Genes: WP_010873626.1

8. L-Glutamate 5-semialdehyde:NAD+ oxidoreductase, EC 1.2.1.88, 1.5.1.12
   H2O + NAD + L-Glutamate5-semialdehyde → NADH + L-Glutamate + 2 H+  (cytosol)
   Genes: WP_010872989.1

9. Acetyl-CoA:L-glutamate N-acetyltransferase, EC 2.3.1.1
   Acetyl-CoA + L-Glutamate → CoA + H+ + N-Acetyl-L-glutamate  (cytosol)
   Genes: WP_010872831.1 or WP_020861566.1 or WP_010871682.1 or WP_010873824.1 or WP_010873403.1

10. N2-Acetyl-L-ornithine:L-glutamate N-acetyltransferase, EC 2.3.1.35
   L-Glutamate + N-Acetylornithine ⇌ Ornithine + N-Acetyl-L-glutamate  (cytosol)
   Genes: WP_010872831.1

11. Carbamoyl-phosphate:L-ornithine carbamoyltransferase, EC 2.1.3.3
   Ornithine + Carbamoylphosphate → Phosphate + H+ + Citrulline  (cytosol)
   Genes: WP_010874071.1

12. ATP:N-acetyl-L-glutamate 5-phosphotransferase, EC 2.7.2.8
   ATP + N-Acetyl-L-glutamate ⇌ ADP + n-acetylglutamyl-phosphate  (cytosol)
   Genes: WP_010871986.1

13. N-acetyl-L-glutamate-5-semialdehyde:NADP+ 5-oxidoreductase (phosphrylating), EC 1.2.1.38
   NADPH + H+ + n-acetylglutamyl-phosphate → NADP + Phosphate + 2-Acetamido-5-oxopentanoate  (cytosol)
   Genes: WP_010873785.1

14. L-glutamate 5-semialdehyde dehydratase (spontaneous)
   L-Glutamate5-semialdehyde → H2O + H+ + 1-Pyrroline-5-carboxylate  (cytosol)

15. 4-Guanidinobutanamide amidohydrolase, EC 3.5.1.4
   H2O + 4-Guanidinobutanamide → NH3 + 4-Guanidinobutanoate  (cytosol)
   Genes: WP_010873597.1

16. L-arginine carboxy-lyase (agmatine-forming), EC 4.1.1.19
   L-Arginine + H+ → CO2 + Agmatine  (cytosol)
   Genes: WP_010874165.1 or WP_010871215.1 or WP_010871419.1

17. Agmatine amidinohydrolase, EC 3.5.3.11
   H2O + Agmatine → Urea + Putrescine  (cytosol)
   Genes: WP_010871340.1

18. carboxyspermidine:NADP+ oxidoreductase, EC 1.5.1.-, 1.5.1.43
   NADPH + H+ + Putrescine + L-Aspartate4-semialdehyde ⇌ H2O + NADP + (2S)-2-amino-5-[(3-aminopropyl)amino]pentanoate  (cytosol)
   Genes: WP_010873491.1

19. carboxyspermidine carboxy-lyase (spermidine-forming), EC 4.1.1.-, 4.1.1.96
   H+ + (2S)-2-amino-5-[(3-aminopropyl)amino]pentanoate → CO2 + Spermidine  (cytosol)
   Genes: WP_020861624.1

20. 4-Aminobutyraldehyde:NAD+ oxidoreductase, EC 1.2.1.3
   H2O + NADP + 4-Aminobutanal → NADPH + 2 H+ + GABA  (cytosol)
   Genes: WP_010873792.1

21. 4-aminobutanal:NAD+ 1-oxidoreductase, EC 1.2.1.-, 1.2.1.19, 1.2.1.3
   H2O + NAD + 4-Aminobutanal → NADH + 2 H+ + GABA  (cytosol)
   Genes: WP_010873792.1